SRR9220210.asm1 (Gibbons-Lab/2021_microbiome_course_data): Methylglyoxal Metabolism
Organism: an organism or community that the file does not name
7 reactions and 12 genes.
The model file names no subsystems; reactions are grouped by the subsystem or pathway that their identifiers have in BiGG, VMH, KEGG or MetaCyc, so a group may be only a fragment of its pathway.

1. Aminoacetone:oxygen oxidoreductase(deaminating)(flavin-containing) (AACTOOR), EC 1.4.3.21, 1.4.3.4, 1.4.3.6
   Aminoacetone + H2O + O2 → Hydrogen peroxide + Methylglyoxal + Ammonium  (cytosol)

2. Aldose reductase (methylglyoxal) (ALR2), EC 1.1.1.-
   H+ + Methylglyoxal + NADPH → Acetol cytosol + NADP+  (cytosol)
   Genes: k141_114_27 or k141_157_30 or k141_169_13 or k141_179_32 or k141_192_8 or k141_3_10 or k141_73_25

3. D-Lactaldehyde:NAD+ 1-oxidoreductase (LALDO2x), EC 1.1.1.78, 1.1.1.79
   H+ + Methylglyoxal + NADH → D-Lactaldehyde + NAD+  (cytosol)
   Genes: k141_148_13 or k141_157_30 or k141_73_25

4. Lacaldehyde reductase (R-propane-1,2-diol forming) (LCARR), EC 1.1.1.77
   H+ + D-Lactaldehyde + NADH ⇌ (R)-Propane-1,2-diol + NAD+  (cytosol)
   Genes: k141_73_25

5. Lactoylglutathione lyase (LGTHL), EC 4.4.1.5
   Reduced glutathione + Methylglyoxal → (R)-S-Lactoylglutathione  (cytosol)
   Genes: k141_27_64 or k141_98_32

6. Hydroxyacylglutathione hydrolase (GLYOX), EC 3.1.2.6
   H2O + (R)-S-Lactoylglutathione → Reduced glutathione + H+ + D-Lactate  (cytosol)
   Genes: k141_178_79

7. Methylglyoxal synthase (MGSA), EC 4.2.3.3
   Dihydroxyacetone phosphate → Methylglyoxal + Phosphate  (cytosol)
   Genes: k141_97_2 (can also be spontaneous)

Genes: k141_114_27, k141_157_30, k141_169_13, k141_179_32, k141_192_8, k141_3_10, k141_73_25, k141_178_79, k141_148_13, k141_27_64, k141_98_32, k141_97_2